Fatty acid degradation - Brucella abortus bv. 2 86/8/59
KEGG pathway babo00071
Organism: Brucella abortus bv. 2 86/8/59 (Prokaryotes > Bacteria > Alphaproteobacteria > Brucella)
The steps and any description are KEGG's general ones. This genome's genes are matched to them by orthology.
Class: Metabolism > Lipid metabolism

## beta-Oxidation (module M00087, partly present)
1. Palmitoyl-CoA => trans-Hexadec-2-enoyl-CoA. Palmitoyl-CoA + FAD <=> trans-Hexadec-2-enoyl-CoA + FADH2 (R01279, EC 1.3.8.7). Catalysed by acyl-CoA dehydrogenase: DK55_2427.
2. trans-Hexadec-2-enoyl-CoA <=> (S)-3-Hydroxyhexadecanoyl-CoA. (S)-3-Hydroxyhexadecanoyl-CoA <=> trans-Hexadec-2-enoyl-CoA + H2O (R04738, EC 4.2.1.17). Catalysed by enoyl-CoA hydratase: DK55_22, DK55_2988; 3-hydroxyacyl-CoA dehydrogenase / enoyl-CoA hydratase / 3-hydroxybutyryl-CoA epimerase: DK55_2431.
3. (S)-3-Hydroxyhexadecanoyl-CoA <=> 3-Oxopalmitoyl-CoA. (S)-3-Hydroxyhexadecanoyl-CoA + NAD+ <=> 3-Oxopalmitoyl-CoA + NADH + H+ (R04737, EC 1.1.1.35). Catalysed by 3-hydroxyacyl-CoA dehydrogenase / enoyl-CoA hydratase / 3-hydroxybutyryl-CoA epimerase: DK55_2431.
4. 3-Oxopalmitoyl-CoA <=> Tetradecanoyl-CoA + Acetyl-CoA. Reaction R03991. No gene is listed for this step.
5. Tetradecanoyl-CoA => trans-Tetradec-2-enoyl-CoA. Tetradecanoyl-CoA + FAD <=> trans-Tetradec-2-enoyl-CoA + FADH2 (R03990, EC 1.3.8.7). Catalysed by acyl-CoA dehydrogenase: DK55_2427.
6. trans-Tetradec-2-enoyl-CoA <=> (S)-3-Hydroxytetradecanoyl-CoA. (S)-3-Hydroxytetradecanoyl-CoA <=> trans-Tetradec-2-enoyl-CoA + H2O (R04740, EC 4.2.1.17). Catalysed by enoyl-CoA hydratase: DK55_22, DK55_2988; 3-hydroxyacyl-CoA dehydrogenase / enoyl-CoA hydratase / 3-hydroxybutyryl-CoA epimerase: DK55_2431.
7. (S)-3-Hydroxytetradecanoyl-CoA <=> 3-Oxotetradecanoyl-CoA. (S)-3-Hydroxytetradecanoyl-CoA + NAD+ <=> 3-Oxotetradecanoyl-CoA + NADH (R04739, EC 1.1.1.35). Catalysed by 3-hydroxyacyl-CoA dehydrogenase / enoyl-CoA hydratase / 3-hydroxybutyryl-CoA epimerase: DK55_2431.
8. 3-Oxotetradecanoyl-CoA <=> Lauroyl-CoA + Acetyl-CoA. Reaction R03858. No gene is listed for this step.
9. Lauroyl-CoA => 2-trans-Dodecenoyl-CoA. Lauroyl-CoA + FAD <=> 2-trans-Dodecenoyl-CoA + FADH2 (R03857, EC 1.3.8.7). Catalysed by acyl-CoA dehydrogenase: DK55_2427.
10. 2-trans-Dodecenoyl-CoA <=> (S)-3-Hydroxydodecanoyl-CoA. (S)-3-Hydroxydodecanoyl-CoA <=> 2-trans-Dodecenoyl-CoA + H2O (R04170, EC 4.2.1.17). Catalysed by enoyl-CoA hydratase: DK55_22, DK55_2988; 3-hydroxyacyl-CoA dehydrogenase / enoyl-CoA hydratase / 3-hydroxybutyryl-CoA epimerase: DK55_2431.
11. (S)-3-Hydroxydodecanoyl-CoA <=> 3-Oxododecanoyl-CoA. (S)-3-Hydroxydodecanoyl-CoA + NAD+ <=> 3-Oxododecanoyl-CoA + NADH + H+ (R04741, EC 1.1.1.35). Catalysed by 3-hydroxyacyl-CoA dehydrogenase / enoyl-CoA hydratase / 3-hydroxybutyryl-CoA epimerase: DK55_2431.
12. 3-Oxododecanoyl-CoA <=> Decanoyl-CoA + Acetyl-CoA. Reaction R04742. No gene is listed for this step.
13. Decanoyl-CoA => trans-Dec-2-enoyl-CoA. Decanoyl-CoA + FAD <=> trans-Dec-2-enoyl-CoA + FADH2 (R04754, EC 1.3.8.7). Catalysed by acyl-CoA dehydrogenase: DK55_2427.
14. trans-Dec-2-enoyl-CoA <=> (S)-Hydroxydecanoyl-CoA. (S)-Hydroxydecanoyl-CoA <=> trans-Dec-2-enoyl-CoA + H2O (R04744, EC 4.2.1.17). Catalysed by enoyl-CoA hydratase: DK55_22, DK55_2988; 3-hydroxyacyl-CoA dehydrogenase / enoyl-CoA hydratase / 3-hydroxybutyryl-CoA epimerase: DK55_2431.
15. (S)-Hydroxydecanoyl-CoA <=> 3-Oxodecanoyl-CoA. Reaction R04743. No gene is listed for this step.
16. 3-Oxodecanoyl-CoA <=> Octanoyl-CoA + Acetyl-CoA. Reaction R03778. No gene is listed for this step.
17. Octanoyl-CoA => trans-Oct-2-enoyl-CoA. Octanoyl-CoA + FAD <=> trans-Oct-2-enoyl-CoA + FADH2 (R03777, EC 1.3.8.7). Catalysed by acyl-CoA dehydrogenase: DK55_2427.
18. trans-Oct-2-enoyl-CoA <=> (S)-3-Hydroxyoctanoyl-CoA. (S)-3-Hydroxyoctanoyl-CoA <=> trans-Oct-2-enoyl-CoA + H2O (R04746, EC 4.2.1.17). Catalysed by enoyl-CoA hydratase: DK55_22, DK55_2988; 3-hydroxyacyl-CoA dehydrogenase / enoyl-CoA hydratase / 3-hydroxybutyryl-CoA epimerase: DK55_2431.
19. (S)-3-Hydroxyoctanoyl-CoA <=> 3-Oxooctanoyl-CoA. (S)-3-Hydroxyoctanoyl-CoA + NAD+ <=> 3-Oxooctanoyl-CoA + NADH + H+ (R04745, EC 1.1.1.35). Catalysed by 3-hydroxyacyl-CoA dehydrogenase / enoyl-CoA hydratase / 3-hydroxybutyryl-CoA epimerase: DK55_2431.
20. 3-Oxooctanoyl-CoA <=> Hexanoyl-CoA + Acetyl-CoA. Reaction R04747. No gene is listed for this step.
21. Hexanoyl-CoA => trans-Hex-2-enoyl-CoA. Hexanoyl-CoA + FAD <=> trans-Hex-2-enoyl-CoA + FADH2 (R04751, EC 1.3.8.1, 1.3.8.7). Catalysed by butyryl-CoA dehydrogenase: DK55_2750; acyl-CoA dehydrogenase: DK55_2427.
22. trans-Hex-2-enoyl-CoA <=> (S)-Hydroxyhexanoyl-CoA. (S)-Hydroxyhexanoyl-CoA <=> trans-Hex-2-enoyl-CoA + H2O (R04749, EC 4.2.1.17). Catalysed by enoyl-CoA hydratase: DK55_22, DK55_2988; 3-hydroxyacyl-CoA dehydrogenase / enoyl-CoA hydratase / 3-hydroxybutyryl-CoA epimerase: DK55_2431.
23. (S)-Hydroxyhexanoyl-CoA <=> 3-Oxohexanoyl-CoA. (S)-Hydroxyhexanoyl-CoA + NAD+ <=> 3-Oxohexanoyl-CoA + NADH + H+ (R04748, EC 1.1.1.35). Catalysed by 3-hydroxyacyl-CoA dehydrogenase / enoyl-CoA hydratase / 3-hydroxybutyryl-CoA epimerase: DK55_2431.
24. 3-Oxohexanoyl-CoA <=> Butanoyl-CoA + Acetyl-CoA. Acetyl-CoA + Butanoyl-CoA <=> CoA + 3-Oxohexanoyl-CoA (R01177, EC 2.3.1.9). Catalysed by acetyl-CoA C-acetyltransferase: phbA (DK55_1726), DK55_2430, DK55_2749.
25. Butanoyl-CoA => Crotonoyl-CoA. Butanoyl-CoA + FAD <=> FADH2 + Crotonoyl-CoA (R01175, EC 1.3.8.1, 1.3.8.7). Catalysed by butyryl-CoA dehydrogenase: DK55_2750; acyl-CoA dehydrogenase: DK55_2427.
26. Crotonoyl-CoA <=> (S)-3-Hydroxybutanoyl-CoA. (S)-3-Hydroxybutanoyl-CoA <=> Crotonoyl-CoA + H2O (R03026, EC 4.2.1.17). Catalysed by enoyl-CoA hydratase: DK55_22, DK55_2988; 3-hydroxyacyl-CoA dehydrogenase / enoyl-CoA hydratase / 3-hydroxybutyryl-CoA epimerase: DK55_2431.
27. (S)-3-Hydroxybutanoyl-CoA <=> Acetoacetyl-CoA. (S)-3-Hydroxybutanoyl-CoA + NAD+ <=> Acetoacetyl-CoA + NADH + H+ (R01975, EC 1.1.1.35). Catalysed by 3-hydroxyacyl-CoA dehydrogenase / enoyl-CoA hydratase / 3-hydroxybutyryl-CoA epimerase: DK55_2431.
28. Acetoacetyl-CoA <=> Acetyl-CoA. 2 Acetyl-CoA <=> CoA + Acetoacetyl-CoA (R00238, EC 2.3.1.9). Catalysed by acetyl-CoA C-acetyltransferase: phbA, DK55_2430, DK55_2749.

## Further reactions
- Hexadecanoic acid <=> Palmitoyl-CoA. ATP + Hexadecanoic acid + CoA <=> AMP + Palmitoyl-CoA + Diphosphate (R01280, EC 6.2.1.3). Catalysed by long-chain-fatty-acid---CoA ligase: DK55_340.
- (S)-3-Hydroxybutanoyl-CoA <=> (R)-3-Hydroxybutanoyl-CoA (R03276, EC 5.1.2.3). Catalysed by 3-hydroxyacyl-CoA dehydrogenase / enoyl-CoA hydratase / 3-hydroxybutyryl-CoA epimerase: DK55_2431.
- Glutaryl-CoA => Crotonoyl-CoA. Glutaryl-CoA + FAD <=> FADH2 + Crotonoyl-CoA + CO2 (R02487, EC 1.3.8.6). Catalysed by glutaryl-CoA dehydrogenase: DK55_1093.
- Primary alcohol <=> Aldehyde. Primary alcohol + NAD+ <=> Aldehyde + NADH + H+ (R00623, EC 1.1.1.1). Catalysed by S-(hydroxymethyl)glutathione dehydrogenase / alcohol dehydrogenase: DK55_147; alcohol dehydrogenase, propanol-preferring: DK55_1068, DK55_217.
- Aldehyde <=> Fatty acid. Aldehyde + NAD+ + H2O <=> Fatty acid + NADH + H+ (R00631, EC 1.2.1.3). Catalysed by aldehyde dehydrogenase (NAD+): DK55_216, aldA (DK55_2543), DK55_2920.
- Oxidized rubredoxin => Reduced rubredoxin. 2 Reduced rubredoxin + NAD+ + H+ <=> 2 Oxidized rubredoxin + NADH (R02000, EC 1.18.1.3). Catalysed by 3-phenylpropionate/trans-cinnamate dioxygenase ferredoxin reductase component: thcD (DK55_2491).

## Compounds on the reference map, across all species
CoA; Acetyl-CoA; Aldehyde; Butanoyl-CoA; Palmitoyl-CoA; Fatty acid; Primary alcohol; Acyl-carrier protein; Hexadecanoic acid; Acetoacetyl-CoA; Reduced rubredoxin; Oxidized rubredoxin; Glutarate; Hexadecanal; Glutaryl-CoA; Long-chain fatty acid; 1-Hexadecanol; Crotonoyl-CoA; (S)-3-Hydroxybutanoyl-CoA; Alkane; Lauroyl-CoA; Octanoyl-CoA; Tetradecanoyl-CoA; L-Palmitoylcarnitine; 2-trans-Dodecenoyl-CoA; omega-Hydroxy fatty acid; (R)-3-Hydroxybutanoyl-CoA; alpha-Hydroxy fatty acid; (S)-3-Hydroxyhexadecanoyl-CoA; 3-Oxopalmitoyl-CoA; (S)-3-Hydroxytetradecanoyl-CoA; 3-Oxotetradecanoyl-CoA; (S)-3-Hydroxydodecanoyl-CoA; 3-Oxododecanoyl-CoA; (S)-Hydroxydecanoyl-CoA; 3-Oxodecanoyl-CoA; (S)-3-Hydroxyoctanoyl-CoA; 3-Oxooctanoyl-CoA; (S)-Hydroxyhexanoyl-CoA; 3-Oxohexanoyl-CoA; Hexanoyl-CoA; trans-Hex-2-enoyl-CoA; trans-Hexadec-2-enoyl-CoA; trans-Tetradec-2-enoyl-CoA; Decanoyl-CoA; trans-Dec-2-enoyl-CoA; trans-Oct-2-enoyl-CoA; trans,cis-Lauro-2,6-dienoyl-CoA; cis,cis-3,6-Dodecadienoyl-CoA; Long-chain acyl-[acyl-carrier protein]

## Modules complete in this genome
- beta-Oxidation, acyl-CoA synthesis (M00086)

## Related pathways
- Citrate cycle (TCA cycle); Fatty acid biosynthesis; Glycerolipid metabolism; Glyoxylate and dicarboxylate metabolism; Butanoate metabolism
